A KEGG organism pathway
Organism: Rhodococcus erythropolis PR4 (Prokaryotes > Bacteria > Actinomycetota > Rhodococcus)
The steps and any description are KEGG's general ones. This genome's genes are matched to them by orthology.

## Reaction sequence 1
(1) Phosphoenolpyruvate + CO2 => Oxaloacetate. Orthophosphate + Oxaloacetate <=> H2O + Phosphoenolpyruvate + CO2 (R00345, EC 4.1.1.31). Catalysed by phosphoenolpyruvate carboxylase: ppc (RER_30340).
(2) Oxaloacetate => (S)-Malate. (S)-Malate + NAD+ <=> Oxaloacetate + NADH + H+ (R00342, EC 1.1.1.37). Catalysed by malate dehydrogenase: mdh (RER_29370).

## Reaction sequence 2 (genes listed for only part of it)
(1) CO2 + D-Ribulose 1,5-bisphosphate => 3-Phospho-D-glycerate. Reaction R00024. No gene is listed for this step.
(2) 3-Phospho-D-glycerate => 3-Phospho-D-glyceroyl phosphate. ATP + 3-Phospho-D-glycerate <=> ADP + 3-Phospho-D-glyceroyl phosphate (R01512, EC 2.7.2.3). Catalysed by phosphoglycerate kinase: pgk (RER_30300).
(3) 3-Phospho-D-glyceroyl phosphate => D-Glyceraldehyde 3-phosphate. D-Glyceraldehyde 3-phosphate + Orthophosphate + NAD+ <=> 3-Phospho-D-glyceroyl phosphate + NADH + H+ (R01061, EC 1.2.1.12). Catalysed by glyceraldehyde 3-phosphate dehydrogenase (phosphorylating): gap (RER_30290).
(4) D-Glyceraldehyde 3-phosphate <=> Glycerone phosphate (R01015, EC 5.3.1.1). Catalysed by triosephosphate isomerase (TIM): tpiA (RER_30310).
(5) D-Glyceraldehyde 3-phosphate + Glycerone phosphate => D-Fructose 1,6-bisphosphate. D-Fructose 1,6-bisphosphate <=> Glycerone phosphate + D-Glyceraldehyde 3-phosphate (R01068, EC 4.1.2.13). Catalysed by fructose-bisphosphate aldolase, class II: fba (RER_14120).
(6) D-Fructose 1,6-bisphosphate => D-Fructose 6-phosphate. D-Fructose 1,6-bisphosphate + H2O <=> D-Fructose 6-phosphate + Orthophosphate (R00762, EC 3.1.3.11). Catalysed by fructose-1,6-bisphosphatase II: fbp (RER_42390).
(7) D-Fructose 6-phosphate + D-Glyceraldehyde 3-phosphate <=> D-Erythrose 4-phosphate + D-Xylulose 5-phosphate (R01067, EC 2.2.1.1). Catalysed by transketolase: tkt (RER_30450).
(8) D-Erythrose 4-phosphate + Glycerone phosphate => Sedoheptulose 1,7-bisphosphate. Sedoheptulose 1,7-bisphosphate <=> Glycerone phosphate + D-Erythrose 4-phosphate (R01829, EC 4.1.2.13). Catalysed by fructose-bisphosphate aldolase, class II: fba.
(9) From the product of step 7: D-Erythrose 4-phosphate + D-Fructose 6-phosphate => Sedoheptulose 7-phosphate + D-Glyceraldehyde 3-phosphate. Sedoheptulose 7-phosphate + D-Glyceraldehyde 3-phosphate <=> D-Erythrose 4-phosphate + D-Fructose 6-phosphate (R08575, EC 2.2.1.2). Catalysed by transaldolase: tal (RER_30440).
(10) From the product of step 8: Sedoheptulose 1,7-bisphosphate => Sedoheptulose 7-phosphate. Reaction R01845. No gene is listed for this step.
(11) Sedoheptulose 7-phosphate + D-Glyceraldehyde 3-phosphate <=> D-Ribose 5-phosphate + D-Xylulose 5-phosphate (R01641, EC 2.2.1.1). Catalysed by transketolase: tkt.
(12) D-Ribose 5-phosphate <=> D-Ribulose 5-phosphate (R01056, EC 5.3.1.6). Catalysed by ribose 5-phosphate isomerase B: rpiB (RER_38190).
(13) From the product of step 11: D-Xylulose 5-phosphate => D-Ribulose 5-phosphate. D-Ribulose 5-phosphate <=> D-Xylulose 5-phosphate (R01529, EC 5.1.3.1). Catalysed by ribulose-phosphate 3-epimerase: rpe (RER_30190).
(14) D-Ribulose 5-phosphate => D-Ribulose 1,5-bisphosphate. Reaction R01523. No gene is listed for this step.

## Further reactions
- Pyruvate => Phosphoenolpyruvate. ATP + Pyruvate + Orthophosphate <=> AMP + Phosphoenolpyruvate + Diphosphate (R00206, EC 2.7.9.1). Catalysed by pyruvate, orthophosphate dikinase: RER_08030.

This pathway is Carbon fixation in photosynthetic organisms - Rhodococcus erythropolis PR4.
KEGG pathway rer00710
Class: Metabolism > Energy metabolism

## Modules complete in this genome
- CAM (Crassulacean acid metabolism), dark (M00168)
